AGORA2 Cutibacterium acnes HL110PA4: N-glycan degradation
Organism: Cutibacterium acnes HL110PA4
5 reactions and 5 genes.

1. alpha-L-fucoside fucohydrolase
   alpha-L-Fucoside + H2O <=> L-fucose + alcohol  (cytosol)
   Genes: HMPREF9578_RS05935

2. beta-D-mannoside mannohydrolase
   beta-D-Mannoside + H2O <=> D-Mannose + ROH  (cytosol)
   Genes: HMPREF9578_RS07785 or WP_002513684.1

3. D-Glucoside glucohydrolase, EC 3.2.1.20, 3.2.1.22
   D-Glucoside + H2O <=> D-glucose + ROH  (cytosol)
   Genes: WP_002513684.1 or HMPREF9578_RS07785

4. beta-L-galactose-1-phosphate phosphohydrolase
   D-galactopyranose 1-phosphate + H2O <=> L-Galactose + phosphate  (cytosol)
   Genes: WP_023269140.1

5. D-Fuconate hydro-lyase
   D-Fuconate <=> 2-Dehydro-3-deoxy-D-fuconate + H2O  (cytosol)
   Genes: WP_002512658.1

Genes: HMPREF9578_RS05935, HMPREF9578_RS07785, WP_002513684.1, WP_023269140.1, WP_002512658.1